Cardiolipin Biosynthesis CL(a-13:0/i-24:0/18:2(9Z,11Z)/i-18:0) (SMP0048812, PW049720)

Organism: Homo sapiens
Category: Disease

Description:
Cardiolipin (CL) is an important component of the inner mitochondrial membrane where it constitutes about 20% of the total lipid composition. It is essential for the optimal function of numerous enzymes that are involved in mitochondrial energy metabolism. (Wikipedia) Cardiolipin biosynthesis occurs mainly in the mitochondria, but there also exists an alternative synthesis route for CDP-diacylglycerol that takes place in the endoplasmic reticulum. This second route may supplement this pathway. All membrane-localized enzymes are coloured dark green in the image. First, dihydroxyacetone phosphate (or glycerone phosphate) from glycolysis is used by the cytosolic enzyme glycerol-3-phosphate dehydrogenase [NAD(+)] to synthesize sn-glycerol 3-phosphate. Second, the mitochondrial outer membrane enzyme glycerol-3-phosphate acyltransferase esterifies an acyl-group to the sn-1 position of sn-glycerol 3-phosphate to form 1-acyl-sn-glycerol 3-phosphate (lysophosphatidic acid or LPA). Third, the enzyme 1-acyl-sn-glycerol-3-phosphate acyltransferase converts LPA into phosphatidic acid (PA or 1,2-diacyl-sn-glycerol 3-phosphate) by esterifying an acyl-group to the sn-2 position of the glycerol backbone. PA is then transferred to the inner mitochondrial membrane to continue cardiolipin synthesis. Fourth, magnesium-dependent phosphatidate cytidylyltransferase catalyzes the conversion of PA into CDP-diacylglycerol. Fifth, CDP-diacylglycerol--glycerol-3-phosphate 3-phosphatidyltransferase synthesizes phosphatidylglycerophosphate (PGP). Sixth, phosphatidylglycerophosphatase and protein-tyrosine phosphatase dephosphorylates PGP to form phosphatidylglycerol (PG). Last, cardiolipin synthase catalyzes the synthesis of cardiolipin by transferring a phosphatidyl group from a second CDP-diacylglycerol to PG. It requires a divalent metal cation cofactor. Newly synthesized cardiolipins undergo remodeling, a process carried out by the enzyme tafazzin. A mutated tafazzin gene disrupts this post-synthetic remodeling and causes Barth syndrome (BTHS), an X-linked human disease (PMID: 16973164). BTHS patients seem to lack acyl specificity and consequently, many potential cardiolipin species can exist (PMID: 16226238).

Steps:
1. NADH + Dihydroxyacetone phosphate + Hydrogen Ion => NAD + Glycerol 3-phosphate; catalyst: Glycerol-3-phosphate dehydrogenase [NAD(+)], cytoplasmic (GPD1)
2. Anteisotridecanoyl-CoA + Glycerol 3-phosphate => Coenzyme A + LPA(a-13:0/0:0); catalyst: Glycerol-3-phosphate acyltransferase 1, mitochondrial (GPAM)
3. Isotetracosanoyl-CoA + LPA(a-13:0/0:0) => Coenzyme A + PA(a-13:0/i-24:0); catalyst: 1-acyl-sn-glycerol-3-phosphate acyltransferase epsilon (AGPAT5)
4. PA(a-13:0/i-24:0) + Cytidine triphosphate => CDP-DG(a-13:0/i-24:0) + Pyrophosphate; catalyst: Phosphatidate cytidylyltransferase 2 (CDS2); EC 2.7.7.41
5. CDP-DG(a-13:0/i-24:0) + Glycerol 3-phosphate => Cytidine monophosphate + PGP(a-13:0/i-24:0); catalyst: CDP-diacylglycerol--glycerol-3-phosphate 3-phosphatidyltransferase, mitochondrial (PGS1); EC 2.7.8.5
6. Water + PGP(a-13:0/i-24:0) => PG(a-13:0/i-24:0) + Phosphate; catalyst: Phosphatidylglycerophosphatase and protein-tyrosine phosphatase 1 (PTPMT1)
7. PG(a-13:0/i-24:0) + CDP-DG(18:2(9Z,11Z)/i-18:0) => Cytidine monophosphate + CL(a-13:0/i-24:0/18:2(9Z,11Z)/i-18:0); catalyst: Cardiolipin synthase (CRLS1)

Linked pathways:
Glycolysis via Dihydroxyacetone phosphate

Proteins:
Phosphatidate cytidylyltransferase 2 (CDS2, O95674); Cardiolipin synthase (CRLS1, Q9UJA2); CDP-diacylglycerol--glycerol-3-phosphate 3-phosphatidyltransferase, mitochondrial (PGS1, Q32NB8); Glycerol-3-phosphate acyltransferase 1, mitochondrial (GPAM, Q9HCL2); Glycerol-3-phosphate dehydrogenase [NAD(+)], cytoplasmic (GPD1, P21695); Phosphatidylglycerophosphatase and protein-tyrosine phosphatase 1 (PTPMT1, Q8WUK0); 1-acyl-sn-glycerol-3-phosphate acyltransferase epsilon (AGPAT5, Q9NUQ2)

Metabolites:
Anteisotridecanoyl-CoA; CDP-DG(18:2(9Z,11Z)/i-18:0); CDP-DG(a-13:0/i-24:0); CL(a-13:0/i-24:0/18:2(9Z,11Z)/i-18:0); Coenzyme A; Cytidine monophosphate; Cytidine triphosphate; Dihydroxyacetone phosphate; Glycerol 3-phosphate; Hydrogen Ion; Isotetracosanoyl-CoA; LPA(a-13:0/0:0); NAD; NADH; PA(a-13:0/i-24:0); PG(a-13:0/i-24:0); PGP(a-13:0/i-24:0); Phosphate; Pyrophosphate; Water

References:
PMID 16678169, PMID 21173190, PMID 22409430, PMID 18238778, PMID 16460752, PMID 24549054, PMID 7772607, PMID 14702039, PMID 17974005